Glycolysis / Gluconeogenesis in Pseudomonas putida KT2440
Subsystem of iJN746 (mtefagh/sparseQFCA.jl), a genome-scale metabolic model of Pseudomonas putida KT2440. It holds 8 reactions and 23 genes.
The model file names no subsystems; reactions are grouped by the subsystem or pathway that their identifiers have in BiGG, VMH, KEGG or MetaCyc, so a group may be only a fragment of its pathway.

1. Triose-phosphate isomerase, EC 5.3.1.1
   Dihydroxyacetone phosphate ⇌ Glyceraldehyde 3-phosphate  (cytosol)
   Genes: PP_4715

2. Glyceraldehyde-3-phosphate dehydrogenase, EC 1.2.1.12, 1.2.1.59
   ADP C10H12N5O10P2 + Glyceraldehyde 3-phosphate + NAD+ + Phosphate ⇌ 3-Phospho-D-glycerate + ATP C10H12N5O13P3 + H+ + NADH  (cytosol)
   Genes: PP_1009 and PP_4963

3. Enolase, EC 4.2.1.11
   3-Phospho-D-glycerate [cytosol] + 4862.46 FADH2 [cytosol] + 4862.46 Fumarate [cytosol] + 27.3573 H+ [cytosol] + 2.42092 Tetrahydropteroyltri L glutamate C24H34N8O12 [cytosol] + 3.4035e-12 Indole [cytosol] + 27.3573 NADH [cytosol] + 1.71657e-16 NADPH [cytosol] + 27.3573 O2 [cytosol] + 28.772 5-Phospho-alpha-D-ribose 1-diphosphate [cytosol] + 3.4035e-12 L-Serine [cytosol] + 1.71657e-16 Oxidized thioredoxin [cytosol] + 28.772 Uracil [cytosol] + 27.3573 Vanillate [cytosol] + 9.51846e-16 Vanillate [extracellular space] ⇌ 27.3573 3,4-Dihydroxybenzoate [cytosol] + 4862.46 FAD [cytosol] + 27.3573 Formaldehyde [cytosol] + 28.3573 H2O [cytosol] + 27.3573 NAD+ [cytosol] + 1.71657e-16 NADP+ [cytosol] + Phosphoenolpyruvate [cytosol] + 28.772 Diphosphate [cytosol] + 4862.46 Succinate [cytosol] + 1.71657e-16 Reduced thioredoxin [cytosol] + 3.4035e-12 L-Tryptophan [cytosol] + 28.772 UMP C9H11N2O9P [cytosol] + 9.51846e-16 Vanillate [periplasm]
   Genes: PP_1612 and PP_5056 and PP_4190 and PP_4191 and PP_4192 and PP_4193 and PP_5069 and PP_0083 and PP_0746 and PP_3739 and PP_3736 and PP_3737

4. Fructose-bisphosphate aldolase, EC 4.1.2.13
   Dihydroxyacetone phosphate + Glyceraldehyde 3-phosphate + 4.01616 H+ + 4.01616 NADH + 4.01616 O2 + 4.01616 Vanillate ⇌ 4.01616 3,4-Dihydroxybenzoate + D-Fructose 6-phosphate + 4.01616 Formaldehyde + 3.01616 H2O + 4.01616 NAD+ + Phosphate  (cytosol)
   Genes: PP_4960 and PP_5040 and PP_3736 and PP_3737

5. Glucose-6-phosphate isomerase, EC 5.3.1.9
   D-Glucose 6-phosphate ⇌ D-Fructose 6-phosphate  (cytosol)
   Genes: PP_1808

6. Pyruvate kinase, EC 2.7.1.40
   ADP C10H12N5O10P2 + H+ + Phosphoenolpyruvate → ATP C10H12N5O13P3 + Pyruvate  (cytosol)
   Genes: PP_4301

7. Pyruvate dehydrogenase, EC 1.2.1, 1.2.1.51, 1.2.4.1
   CoA + NAD+ + Pyruvate → Acetyl-CoA + CO2 + NADH  (cytosol)
   Genes: PP_0338 and PP_0339 and PP_5366

8. Phosphoenolpyruvate synthase, EC 2.7.9.2
   ATP C10H12N5O13P3 + H2O + Pyruvate → AMP C10H12N5O7P + 2 H+ + Phosphoenolpyruvate + Phosphate  (cytosol)
   Genes: PP_2082

Genes: PP_4715, PP_1009, PP_4963, PP_1808, PP_0338, PP_0339, PP_5366, PP_4301, PP_1612, PP_5056, PP_4190, PP_4191, PP_4192, PP_4193, PP_5069, PP_0083, PP_0746, PP_3739, PP_3736, PP_3737, PP_2082, PP_4960, PP_5040